91892.16 (emmamglass/PATHGENN): Tryptophan metabolism
Organism: Legionella pneumophila subsp. fraseri
11 reactions and 13 genes.
The model file names no subsystems; reactions are grouped by the subsystem or pathway that their identifiers have in BiGG, VMH, KEGG or MetaCyc, so a group may be only a fragment of its pathway.
Gene identifiers with a prefix, such as lpn:lpg2355, appear to be sequence matches in KEGG and can belong to other species.

1. Indole Acetamide Hydrolase (rxn38702_c), EC 3.5.1.4
   Indole-3-acetamide + H2O -> Indoleacetate + NH3  (cytosol)
   Genes: lpn:lpg2355 or lagg:B0E33_10030 or lpn:lpg2852

2. 3-Indoleacetonitrile aminohydrolase (rxn38356_c), EC 3.5.5.1
   3-Indoleacetonitrile + 2 H2O <-> NH3 + Indoleacetate  (cytosol)
   Genes: dar:Daro_3329

3. Indole-3-acetaldehyde:NAD+ oxidoreductase (rxn31901_c), EC 1.2.1.3
   Indoleacetaldehyde + H2O + NAD <-> NADH + 2 H+ + Indoleacetate  (cytosol)
   Genes: bxe:Bxe_A0172 or lpf:lpl1304

4. Hydorogen-peroxide:hydrogen-peroxide oxidoreductase (rxn11962_c), EC 1.11.1.21, 1.11.1.6
   2 3-Hydroxyanthranilate + 4 O2 -> 2 O2- + Cinnavalininate + 2 H2O2 + 2 H+  (cytosol)
   Genes: lpc:LPC_2090 or lph:LPV_0275 or rsa:RSal33209_0845

5. 2-Oxoadipate Dehydrogenase Complex (rxn33618_c), EC 1.2.4.2, 1.8.1.4, 2.3.1.61
   2-Oxoadipate + NAD + CoA <-> Glutaryl-CoA + NADH + CO2  (cytosol)
   Genes: lpn:lpg0532

6. Arylformamidase (rxn34212_c), EC 3.5.1.9
   N-Formylkynurenine + H2O <-> Formate + H+ + L-Kynurenine  (cytosol)
   Genes: ege:EM595_0835

7. Aryl-formylamine amidohydrolase (rxn03362_c), EC 3.5.1.9
   5-Hydroxy-N-formylkynurenine + H2O <-> 5-Hydroxykynurenine + Formate + H+  (cytosol)
   Genes: ege:EM595_0835

8. N-Formylanthranilate amidohydrolase (rxn00729_c), EC 3.5.1.9
   Formylanthranilate + H2O <-> Formate + H+ + Anthranilate  (cytosol)
   Genes: ege:EM595_0835

9. L-Kynurenine,NADPH:oxygen oxidoreductase (3-hydroxylating) (rxn01438_c), EC 1.14.13.9
   L-Kynurenine + NADPH + O2 + H+ -> 3-Hydroxy-L-kynurenine + H2O + NADP  (cytosol)
   Genes: lph:LPV_1026

10. 2-Aminomuconate Aminohydrolase (rxn02743_c), EC 3.5.99.5
   o-Aminomuconate + H2O -> 4-Oxalocrotonate + NH3  (cytosol)
   Genes: xba:C7S18_00565

11. 5-Hydroxyindoleacetaldehyde:NAD+ oxidoreductase (rxn33432_c), EC 1.2.1.3
   5-Hydroxyindoleacetaldehyde + H2O + NAD <-> 5-Hydroxyindoleacetate + NADH + 2 H+  (cytosol)
   Genes: bxe:Bxe_A0172 or lpf:lpl1304

Genes: lpn:lpg2355, lagg:B0E33_10030, lpn:lpg2852, lph:LPV_1026, lpc:LPC_2090, lph:LPV_0275, rsa:RSal33209_0845, lpn:lpg0532, dar:Daro_3329, ege:EM595_0835, xba:C7S18_00565, bxe:Bxe_A0172, lpf:lpl1304